bja00270 bja00300 in an organism or community that the file does not name
Subsystem of nodulatedPlant (diCenzo-Lab/011_2023_Soybean_FBA), a genome-scale metabolic model of an organism or community that the file does not name. It holds 3 reactions and 4 genes.
The model file names no subsystems; reactions are grouped by the subsystem or pathway that their identifiers have in BiGG, VMH, KEGG or MetaCyc, so a group may be only a fragment of its pathway.

- Bacteroid_asp__L + Bacteroid_atp => Bacteroid_4pasp + Bacteroid_adp in the cytosol. Bacteroid_ASPKi, encoded by Bacteroid_blr0216.
- Bacteroid_aspsa + Bacteroid_nadp + Bacteroid_pi <=> Bacteroid_4pasp + Bacteroid_h + Bacteroid_nadph in the cytosol. Bacteroid_ASADi, encoded by Bacteroid_bll0501 or Bacteroid_blr4687.
- Bacteroid_hom__L + Bacteroid_nadp <=> Bacteroid_aspsa + Bacteroid_h + Bacteroid_nadph in the cytosol. Bacteroid_HSDy, encoded by Bacteroid_blr4362.